v4.1.2 (Halion1/dFBA-Y.lipo): Monobactam biosynthesis
Organism: Yarrowia lipolytica
3 reactions and 3 genes.

1. aspartate kinase, EC 2.7.2.4
   ATP + L-aspartate => 4-phospho-L-aspartate + ADP  (cytoplasm)
   Genes: YALI0D11704g
   Evidence: PMID 9315655
   KEGG R00480
   Note: Reaction included due to orthology and bidirectional BLAST with S. cerevisiae gene, added by getModelFromHomology

2. aspartate-semialdehyde dehydrogenase, EC 1.2.1.11
   4-phospho-L-aspartate + H+ + NADPH => L-aspartate 4-semialdehyde + NADP(+) + phosphate  (cytoplasm)
   Genes: YALI0D13596g
   Evidence: PMID 2570346
   KEGG R02291
   Note: Reaction included due to orthology and bidirectional BLAST with S. cerevisiae gene, added by getModelFromHomology

3. sulfate adenylyltransferase, EC 2.7.7.4
   ATP + H+ + sulphate => 5'-adenylyl sulfate + diphosphate  (cytoplasm)
   Genes: YALI0B08184g
   Evidence: PMID 197388
   KEGG R00529
   Note: Reaction included due to orthology and bidirectional BLAST with S. cerevisiae gene, added by getModelFromHomology

Genes: YALI0D11704g, YALI0D13596g, YALI0B08184g